Pathway: Biotin metabolism - Lactococcus lactis subsp. lactis KF147
KEGG pathway llk00780
Organism: Lactococcus lactis subsp. lactis KF147 (Prokaryotes > Bacteria > Bacilli > Lactococcus)
The steps and any description are KEGG's general ones. This genome's genes are matched to them by orthology.
Class: Metabolism > Metabolism of cofactors and vitamins

[Pimeloyl-ACP biosynthesis, BioC-BioH pathway, malonyl-ACP => pimeloyl-ACP (module M00572, partly present)]
Step 1: Malonyl-[acyl-carrier protein] => Malonyl-[acp] methyl ester. Reaction R09543. No gene is listed for this step.
Step 2: Malonyl-[acp] methyl ester => 3-Ketoglutaryl-[acp] methyl ester. Malonyl-[acp] methyl ester + Malonyl-[acyl-carrier protein] <=> 3-Ketoglutaryl-[acp] methyl ester + CO2 + Acyl-carrier protein (R10115, EC 2.3.1.179). Catalysed by 3-oxoacyl-[acyl-carrier-protein] synthase II: fabF (LLKF_0795).
Step 3: 3-Ketoglutaryl-[acp] methyl ester => 3-Hydroxyglutaryl-[acp] methyl ester. 3-Ketoglutaryl-[acp] methyl ester + NADPH + H+ <=> 3-Hydroxyglutaryl-[acp] methyl ester + NADP+ (R10116, EC 1.1.1.100). Catalysed by 3-oxoacyl-[acyl-carrier protein] reductase: LLKF_0100, yiaB (LLKF_0814), fabG (LLKF_0794), fabG (LLKF_1959).
Step 4: 3-Hydroxyglutaryl-[acp] methyl ester => Enoylglutaryl-[acp] methyl ester. 3-Hydroxyglutaryl-[acp] methyl ester <=> Enoylglutaryl-[acp] methyl ester + H2O (R10117, EC 4.2.1.59). Catalysed by 3-hydroxyacyl-[acyl-carrier-protein] dehydratase: fabZ (LLKF_0543), fabZ (LLKF_0797).
Step 5: Enoylglutaryl-[acp] methyl ester => Glutaryl-[acp] methyl ester. Enoylglutaryl-[acp] methyl ester + NADPH + H+ <=> Glutaryl-[acp] methyl ester + NADP+ (R10118, EC 1.3.1.10). Catalysed by enoyl-[acyl-carrier protein] reductase I: fabI (LLKF_0544).
Step 6: Glutaryl-[acp] methyl ester => 3-Ketopimeloyl-[acp] methyl ester. Glutaryl-[acp] methyl ester + Malonyl-[acyl-carrier protein] <=> 3-Ketopimeloyl-[acp] methyl ester + CO2 + Acyl-carrier protein (R10119, EC 2.3.1.179). Catalysed by 3-oxoacyl-[acyl-carrier-protein] synthase II: fabF.
Step 7: 3-Ketopimeloyl-[acp] methyl ester => 3-Hydroxypimeloyl-[acp] methyl ester. 3-Ketopimeloyl-[acp] methyl ester + NADPH + H+ <=> 3-Hydroxypimeloyl-[acp] methyl ester + NADP+ (R10120, EC 1.1.1.100). Catalysed by 3-oxoacyl-[acyl-carrier protein] reductase: LLKF_0100, yiaB, fabG.
Step 8: 3-Hydroxypimeloyl-[acp] methyl ester => Enoylpimeloyl-[acp] methyl ester. 3-Hydroxypimeloyl-[acp] methyl ester <=> Enoylpimeloyl-[acp] methyl ester + H2O (R10121, EC 4.2.1.59). Catalysed by 3-hydroxyacyl-[acyl-carrier-protein] dehydratase: fabZ.
Step 9: Enoylpimeloyl-[acp] methyl ester => Pimeloyl-[acyl-carrier protein] methyl ester. Enoylpimeloyl-[acp] methyl ester + NADPH + H+ <=> Pimeloyl-[acyl-carrier protein] methyl ester + NADP+ (R10122, EC 1.3.1.10). Catalysed by enoyl-[acyl-carrier protein] reductase I: fabI.
Step 10: Pimeloyl-[acyl-carrier protein] methyl ester => Pimeloyl-[acyl-carrier protein]. Reaction R09725. No gene is listed for this step.

[Further reactions]
  Biotin => Biotinyl-5'-AMP. ATP + Biotin <=> Diphosphate + Biotinyl-5'-AMP (R01074, EC 6.3.4.15). Catalysed by BirA family transcriptional regulator, biotin operon repressor / biotin---[acetyl-CoA-carboxylase] ligase: birA (LLKF_1953), birA (LLKF_2097).
  Biotinyl-5'-AMP => Holo-[carboxylase]. Biotinyl-5'-AMP + Apo-[carboxylase] <=> AMP + Holo-[carboxylase] (R05145, EC 6.3.4.15). Catalysed by BirA family transcriptional regulator, biotin operon repressor / biotin---[acetyl-CoA-carboxylase] ligase: birA.
